Bacteroides_stercoris (ChildrenGutMicrobialGEMs): Exchange and demand reactions
Organism: Bacteroides stercoris
68 reactions.

Boundary reactions, cyrosol, enters the system: Protein biosynthesis; DNA replication; RNA transcription.

Boundary reactions, cyrosol, both ways: 4-5-dihydroxy-2-3-pentanedione; glycogen(n-1); S-Adenosyl-4-methylthio-2-oxobutanoate; Biomass.

Boundary reactions, extracellular, both ways: Mg; H+; L-Rhamnose; Vitamin B12; Inosine; L-Lysine; Spermidine; Dulcose; Guanosine; K+; XAN; Glycerol-3-phosphate; Deoxyinosine; Deoxyadenosine; chromate; Phosphate; Xylose; Na+; Fe2+; Cytidine; Deoxyguanosine; Cl-; Mn2+; Glucuronate; Zn2+; Uridine; PPi; Thymidine; Cd2+; Hg2+; Sulfate; D-Galacturonate; Deoxyuridine; Cbl; Cu2+; Pb; Adenosine; Urea; Putrescine; Vitamin B12r; Deoxycytidine; fe3; H2O; CO2; Palmitate; Co2+; ocdca; LACT; L-Leucine; L-Arginine; Myristic acid; L-Tryptophan; L-Valine; ddca; L-Isoleucine; L-Phenylalanine; L-Histidine; L-Cysteine; L-Tyrosine; Ca2+.

Boundary reactions, extracellular, leaves the system: O2.